A KEGG organism pathway
Organism: Andreesenella acetica (Prokaryotes > Bacteria > Clostridia > Andreesenella)
Genes are placed on KEGG's reference pathway by orthology. The organism may not use every step.

[Reaction sequence 1]
1) Sulfate => Adenylyl sulfate. ATP + Sulfate <=> Diphosphate + Adenylyl sulfate (R00529, EC 2.7.7.4). Catalysed by bifunctional enzyme CysN/CysC: cysNC (CACET_c13400); sulfate adenylyltransferase subunit 2: cysD1 (CACET_c13390).
2) Adenylyl sulfate => 3'-Phosphoadenylyl sulfate. ATP + Adenylyl sulfate <=> ADP + 3'-Phosphoadenylyl sulfate (R00509, EC 2.7.1.25). Catalysed by adenylylsulfate kinase: cysC (CACET_c13360); bifunctional enzyme CysN/CysC: cysNC.
3) 3'-Phosphoadenylyl sulfate => Sulfite. Thioredoxin + 3'-Phosphoadenylyl sulfate <=> Thioredoxin disulfide + Sulfite + Adenosine 3',5'-bisphosphate (R02021, EC 1.8.4.8). Catalysed by phosphoadenosine phosphosulfate reductase: CACET_c21440.
4) Sulfite => Hydrogen sulfide. Hydrogen sulfide + 6 Oxidized ferredoxin + 3 H2O <=> Sulfite + 6 Reduced ferredoxin + 6 H+ (R00859, EC 1.8.7.1). Catalysed by sulfite reductase (ferredoxin): sir (CACET_c13320).

[Further reactions]
Adenylyl sulfate => Sulfite. AMP + Sulfite + FAD <=> Adenylyl sulfate + FADH2 (R08553, EC 1.8.99.2). Catalysed by adenylylsulfate reductase, subunit A: CACET_c13370; adenylylsulfate reductase, subunit B: CACET_c13380.
Hydrogen sulfide => L-Cysteine. O-Acetyl-L-serine + Hydrogen sulfide <=> L-Cysteine + Acetate (R00897, EC 2.5.1.47). Catalysed by cysteine synthase: cysK1 (CACET_c11640), cysK2 (CACET_c13330), cysK3 (CACET_c16120).

Name of this pathway: Sulfur cycle - Andreesenella acetica
KEGG pathway cace01320
Class: Pathway map

[Modules complete in this genome]
Cysteine biosynthesis, serine => cysteine (M00021)
Assimilatory sulfate reduction, sulfate => H2S (M00176)
